lgmodiMM904_NADcorrected_1127_MTHFDi (tlawrence3/Tasmanian-Devil): Tyrosine, Tryptophan, and Phenylalanine Metabolism
Organism: Saccharomyces cerevisiae S288C
22 reactions and 23 genes.
The model file names no subsystems; reactions are grouped by the subsystem or pathway that their identifiers have in BiGG, VMH, KEGG or MetaCyc, so a group may be only a fragment of its pathway.

reaction | equation | compartment | EC | gene rule | PMID
CATp: Catalase A  peroxisomal | 2 Hydrogen_peroxide => 2 H2O + O2 | peroxisome | 1.11.1.21, 1.11.1.6 | CTA1 [YDR256C] | -
CHORS: Chorismate synthase | 5 O 1 Carboxyvinyl 3 phosphoshikimate => chorismate + Phosphate | cytosol | 4.2.3.5 | ARO2 [YGL148W] | -
ANS: Anthranilate synthase | chorismate + L_Glutamine => Anthranilate + L_Glutamate + H + Pyruvate | cytosol | 4.1.3.27 | TRP2 [YER090W] and TRP3 [YKL211C] | -
ANPRT: Anthranilate phosphoribosyltransferase | Anthranilate + 5 Phospho alpha D ribose 1 diphosphate => Diphosphate + N 5 Phospho D ribosyl anthranilate | cytosol | 2.4.2.18 | TRP4 [YDR354W] | -
PRAIi: Phosphoribosylanthranilate isomerase (irreversible) | N 5 Phospho D ribosyl anthranilate => 1 2 Carboxyphenylamino 1 deoxy D ribulose 5 phosphate | cytosol | 5.3.1.24 | TRP1 [YDR007W] | -
IGPS: Indole-3-glycerol-phosphate synthase | 1 2 Carboxyphenylamino 1 deoxy D ribulose 5 phosphate + H => C 3 Indolyl glycerol 3 phosphate + CO2 + H2O | cytosol | 4.1.1.48 | TRP3 [YKL211C] | -
TRPS1: Tryptophan synthase (indoleglycerol phosphate) | C 3 Indolyl glycerol 3 phosphate + L_Serine => Glyceraldehyde 3 phosphate + H2O + L_Tryptophan | cytosol | 4.2.1.20 | TRP5 [YGL026C] | -
PHETA1: Phenylalanine transaminase | 2_Oxoglutarate + L_Phenylalanine <=> L_Glutamate + Phenylpyruvate | cytosol | 2.6.1.1, 2.6.1.5, 2.6.1.57 | ARO9 [YHR137W] or ARO8 [YGL202W] | -
TYRTAi: Tyrosine transaminase  irreversible | 3 4 Hydroxyphenyl pyruvate + L_Glutamate => 2_Oxoglutarate + L_Tyrosine | cytosol | 2.6.1.1, 2.6.1.5, 2.6.1.57 | ARO8 [YGL202W] or ARO9 [YHR137W] or AAT2 [YLR027C] | -
TYRNFT: L tyrosine N formyltransferase | 10_Formyltetrahydrofolate + L_Tyrosine => N Formyl L tyrosine + H + 5 6 7 8 Tetrahydrofolate | cytosol | - | DIT1 [YDR403W] | -
NFTYROX: N formyltyrosine oxidase | 2 N Formyl L tyrosine + H + Nicotinamide adenine dinucleotide phosphate reduced => N N bisformyl dityrosine + NADP+ | cytosol | - | DIT2 [YDR402C] and NCP1 [YHR042W] | -
CHORM: Chorismate mutase | chorismate => Prephenate | cytosol | 5.4.99.5 | ARO7 [YPR060C] | -
PPND: Prephenate dehydrogenase | NAD+ + Prephenate => 3 4 Hydroxyphenyl pyruvate + CO2 + Nicotinamide adenine dinucleotide reduced | cytosol | 1.3.1.12 | - | -
PPND2: Prephenate dehydrogenase  NADP | NADP+ + Prephenate => 3 4 Hydroxyphenyl pyruvate + CO2 + Nicotinamide adenine dinucleotide phosphate reduced | cytosol | 1.3.1.13 | TYR1 [YBR166C] | -
PPNDH: Prephenate dehydratase | H + Prephenate => CO2 + H2O + Phenylpyruvate | cytosol | 4.2.1.51, 4.2.1.91 | PHA2 [YNL316C] | -
DDPA: 3-deoxy-D-arabino-heptulosonate 7-phosphate synthetase | D Erythrose 4 phosphate + H2O + Phosphoenolpyruvate => 2 Dehydro 3 deoxy D arabino heptonate 7 phosphate + Phosphate | cytosol | 2.5.1.54 | ARO4 [YBR249C] or ARO3 [YDR035W] | -
DHQS: 3-dehydroquinate synthase | 2 Dehydro 3 deoxy D arabino heptonate 7 phosphate => 3_Dehydroquinate + Phosphate | cytosol | 4.2.3.4 | ARO1 [YDR127W] | -
DHQTi: 3-dehydroquinate dehydratase, irreversible | 3_Dehydroquinate => 3_Dehydroshikimate + H2O | cytosol | 4.2.1.10 | ARO1 [YDR127W] | -
DDPAm: 2 deoxy D arabino heptulosonate 7 phosphate synthetase  mitochondrial | D Erythrose 4 phosphate + H2O + Phosphoenolpyruvate => 2 Dehydro 3 deoxy D arabino heptonate 7 phosphate + Phosphate | mitochondrion | 2.5.1.54 | ARO3 [YDR035W] | -
DIAT: Diamine transaminase | Acetyl_CoA + Spermine => N1_Acetylspermine + Coenzyme_A + H | cytosol | 2.3.1.57 | - | -
INDPYRD: Indole 3 pyruvate decarboxylase | H + Indolepyruvate <=> CO2 + Indole 3 acetaldehyde | cytosol | 4.1.1.43, 4.1.1.74 | PDC5 [YLR134W] or PDC1 [YLR044C] or PDC6 [YGR087C] or ARO10 [YDR380W] | -
SHKK: Shikimate kinase | ATP + Shikimate => ADP + H + Shikimate 5 phosphate | cytosol | 2.7.1.71 | ARO1 [YDR127W] | -